Thiamine metabolism - Rickettsia rickettsii Arizona
KEGG pathway rra00730
Organism: Rickettsia rickettsii Arizona (Prokaryotes > Bacteria > Alphaproteobacteria > Rickettsia)
Projected from a reference pathway through KEGG orthologs, so not all of it need apply to this organism.
Class: Metabolism > Metabolism of cofactors and vitamins

## Reactions
  Thiamin diphosphate => Thiamin triphosphate. Thiamin diphosphate + ADP <=> Thiamin triphosphate + AMP (R11319, EC 2.7.4.3). Catalysed by adenylate kinase: adk (RPO_05515).
  [Enzyme]-cysteine + L-Cysteine => [Enzyme]-S-sulfanylcysteine. [Enzyme]-cysteine + L-Cysteine <=> [Enzyme]-S-sulfanylcysteine + L-Alanine (R07460, EC 2.8.1.7). Catalysed by cysteine desulfurase: RPO_04110, RPO_04115.
